One subsystem of MAGs_co_8030 (ParkinsonLab/ChickenGIT_modeling), a genome-scale metabolic model of an organism or community that the file does not name: 7 reactions and 1 gene.

reaction | equation | compartment | EC | gene rule | PMID
L-Aspartate:2-oxoglutarate aminotransferase | 2-Oxoglutarate + L-Aspartate ⇌ L-Glutamate + Oxaloacetate | cytosol | 2.6.1.1 | MAGs_co_8030_fna6_38294_37197 | -
L-Phenylalanine:2-oxoglutarate aminotransferase | 2-Oxoglutarate + L-Phenylalanine ⇌ L-Glutamate + Phenylpyruvate | cytosol | 2.6.1.1, 2.6.1.57, 2.6.1.27 | MAGs_co_8030_fna6_38294_37197 | -
L-Tyrosine:2-oxoglutarate aminotransferase | 2-Oxoglutarate + L-Tyrosine ⇌ L-Glutamate + p-hydroxyphenylpyruvate | cytosol | 2.6.1.1 | MAGs_co_8030_fna6_38294_37197 | -
L-Cysteine:2-oxoglutarate aminotransferase | 2-Oxoglutarate + L-Cysteine ⇌ L-Glutamate + Mercaptopyruvate | cytosol | 2.6.1.1 | MAGs_co_8030_fna6_38294_37197 | -
L-Cysteate:2-oxoglutarate aminotransferase | 2-Oxoglutarate + L-Cysteate ⇌ L-Glutamate + 3-Sulfopyruvate | cytosol | 2.6.1.1 | MAGs_co_8030_fna6_38294_37197 | -
3-Sulfino-L-alanine:2-oxoglutarate aminotransferase | 2-Oxoglutarate + 3-Sulfinoalanine ⇌ L-Glutamate + 3-Sulfinopyruvate | cytosol | 2.6.1.1 | MAGs_co_8030_fna6_38294_37197 | -
L-erythro-4-Hydroxyglutamate:2-oxoglutarate aminotransferase | 2-Oxoglutarate + (2S,4R)-2-amino-4-hydroxypentanedioate ⇌ L-Glutamate + (2R)-2-hydroxy-4-oxopentanedioate | cytosol | 2.6.1.1 | MAGs_co_8030_fna6_38294_37197 | -

Subsystem: L-glutamate degradation II